reduced_model_WT_P2_Bio143 (LewisLabUCSD/iCHO3K): TRANSPORT, LYSOSOMAL
Organism: an organism or community that the file does not name
71 reactions and 36 genes.

1. 5-glutamyl-10FTHF transport, lysosomal
   10-formyltetrahydrofolate-[glu](5) [cytosol] → 10-formyltetrahydrofolate-[glu](5) [lysosome]

2. 7-glutamyl-10FTHF transport, lysosomal
   10-formyltetrahydrofolate-[glu](7) [cytosol] → 10-formyltetrahydrofolate-[glu](7) [lysosome]

3. 10-Formyltetrahydrofolate lysosomal transport via diffusion
   10-formyltetrahydrofolate [cytosol] ⇌ 10-formyltetrahydrofolate [lysosome]

4. 6-glutamyl-DHF transport, lysosomal
   haxglutamyl folate (dhf) [cytosol] → haxglutamyl folate (dhf) [lysosome]

5. 7-glutamyl-DHF transport, lysosomal
   heptaglutamyl folate (dhf) [cytosol] → heptaglutamyl folate (dhf) [lysosome]

6. 7-glutamyl-THF transport, lysosomal
   heptaglutamyl folate (thf) [cytosol] → heptaglutamyl folate (thf) [lysosome]

7. acgagbside hs intracellular transport
   alpha galnac globoside [cytosol] ⇌ alpha galnac globoside [lysosome]

8. N-acetyl-galactosamine lysosomal efflux
   n-acetyl-d-galactosamine [lysosome] → n-acetyl-d-galactosamine [cytosol]

9. N-acetyl-glucosamine lysosomal efflux
   n-acetyl-d-glucosamine [lysosome] ⇌ n-acetyl-d-glucosamine [cytosol]

10. N-acetylneuraminate transport into lysososme
   H+ [cytosol] + n-acetylneuraminate [cytosol] ⇌ H+ [lysosome] + n-acetylneuraminate [lysosome]
   Genes: Slc17a5

11. adenosine facilated transport from lysosome
   adenosine [lysosome] ⇌ adenosine [cytosol]
   Genes: Slc29a3

12. V-type ATPase, H+ transporting, lysosomal, EC 3.6.3.14
   atp c10h12n5o13p3 [cytosol] + 3 H+ [cytosol] + h2o [cytosol] → phosphate [cytosol] + adp c10h12n5o10p2 [cytosol] + 4 H+ [lysosome]
   Genes: ((Atp6v0a4 and Atp6v0b and Atp6v0c and Atp6v0e1 and Atp6v0d2) or (Atp6v0a4 and Atp6v0b and Atp6v0c and Atp6v0e1 and Atp6v0d1) or (Atp6v0b and Atp6v0c and Atp6v0e1 and Atp6v0a1 and Atp6v0d2) or (Atp6v0b and Atp6v0c and Atp6v0e1 and Atp6v0a1 and Atp6v0d1) or (Atp6v0b and Atp6v0c and Atp6v0e1 and Atp6v0a4 and Atp6v0d2) or (Atp6v0b and Atp6v0c and Atp6v0e1 and Tcirg1 and Atp6v0d1) or (Atp6v0b and Atp6v0c and Atp6v0e1 and Atp6v0d2 and Atp6v0a4) or (Atp6v0b and Atp6v0c and Atp6v0e1 and Atp6v0d1 and Atp6v0a2) or (Atp6v0b and Atp6v0c and Atp6v0e1 and Tcirg1 and Atp6v0d2) or (Atp6v0b and Atp6v0c and Atp6v0e1 and Atp6v0a4 and Atp6v0d1) or (Atp6v0b and Atp6v0c and Atp6v0e1 and Atp6v0d2 and Atp6v0a2) or (Atp6v0b and Atp6v0c and Atp6v0e1 and Atp6v0d1 and Atp6v0a4) or (Atp6v0b and Atp6v0c and Atp6v0e1 and Tcirg1 and Atp6v0d2) or (Atp6v0b and Atp6v0c and Atp6v0e1 and Tcirg1 and Atp6v0d1)) and ((Atp6v1d and Atp6v1f and Atp6v1e1 and Atp6v1c2 and Atp6v1a and Atp6v1h and Atp6v1g1 and Atp6v1b2) or (Atp6v1d and Atp6v1f and Atp6v1g3 and Atp6v1c2 and Atp6v1b1 and Atp6v1e2 and Atp6v1h and Atp6v1a) or (Atp6v1d and Atp6v1h and Atp6v1f and Atp6v1g2 and Atp6v1e2 and Atp6v1a and Atp6v1b2 and Atp6v1c1) or (Atp6v1d and Atp6v1f and Atp6v1c2 and Atp6v1g2 and Atp6v1a and Atp6v1e2 and Atp6v1h and Atp6v1b2) or (Atp6v1d and Atp6v1f and Atp6v1g2 and Atp6v1h and Atp6v1e1 and Atp6v1c1 and Atp6v1a and Atp6v1b2) or (Atp6v1d and Atp6v1h and Atp6v1f and Atp6v1g2 and Atp6v1e1 and Atp6v1a and Atp6v1c1 and Atp6v1b2) or (Atp6v1d and Atp6v1h and Atp6v1f and Atp6v1g3 and Atp6v1e1 and Atp6v1b1 and Atp6v1a and Atp6v1c1) or (Atp6v1d and Atp6v1f and Atp6v1c2 and Atp6v1e2 and Atp6v1g3 and Atp6v1h and Atp6v1a and Atp6v1b2) or (Atp6v1d and Atp6v1f and Atp6v1g3 and Atp6v1e1 and Atp6v1b1 and Atp6v1a and Atp6v1h and Atp6v1c1) or (Atp6v1d and Atp6v1f and Atp6v1h and Atp6v1e1 and Atp6v1c2 and Atp6v1g2 and Atp6v1b1 and Atp6v1a) or (Atp6v1d and Atp6v1f and Atp6v1g2 and Atp6v1c1 and Atp6v1a and Atp6v1e2 and Atp6v1h and Atp6v1b2) or (Atp6v1d and Atp6v1h and Atp6v1f and Atp6v1a and Atp6v1e2 and Atp6v1g1 and Atp6v1c1 and Atp6v1b2) or (Atp6v1d and Atp6v1h and Atp6v1f and Atp6v1g2 and Atp6v1c2 and Atp6v1b1 and Atp6v1e2 and Atp6v1a) or (Atp6v1d and Atp6v1f and Atp6v1g2 and Atp6v1b1 and Atp6v1e1 and Atp6v1c1 and Atp6v1a and Atp6v1h) or (Atp6v1d and Atp6v1f and Atp6v1e2 and Atp6v1g3 and Atp6v1h and Atp6v1a and Atp6v1b2 and Atp6v1c1) or (Atp6v1d and Atp6v1h and Atp6v1f and Atp6v1g2 and Atp6v1e2 and Atp6v1c1 and Atp6v1a and Atp6v1b2) or (Atp6v1d and Atp6v1f and Atp6v1h and Atp6v1e1 and Atp6v1b1 and Atp6v1a and Atp6v1g3 and Atp6v1c1) or (Atp6v1d and Atp6v1h and Atp6v1f and Atp6v1g2 and Atp6v1e1 and Atp6v1c1 and Atp6v1b1 and Atp6v1a) or (Atp6v1d and Atp6v1f and Atp6v1e1 and Atp6v1a and Atp6v1h and Atp6v1g3 and Atp6v1c1 and Atp6v1b2) or (Atp6v1d and Atp6v1h and Atp6v1f and Atp6v1g2 and Atp6v1b1 and Atp6v1e2 and Atp6v1c1 and Atp6v1a) or (Atp6v1d and Atp6v1f and Atp6v1g2 and Atp6v1e2 and Atp6v1h and Atp6v1a and Atp6v1b2 and Atp6v1c1) or (Atp6v1d and Atp6v1h and Atp6v1f and Atp6v1b1 and Atp6v1a and Atp6v1e2 and Atp6v1g1 and Atp6v1c1) or (Atp6v1d and Atp6v1h and Atp6v1f and Atp6v1g2 and Atp6v1b1 and Atp6v1e2 and Atp6v1c1 and Atp6v1a) or (Atp6v1d and Atp6v1f and Atp6v1g3 and Atp6v1c2 and Atp6v1b1 and Atp6v1a and Atp6v1e2 and Atp6v1h) or (Atp6v1d and Atp6v1f and Atp6v1c2 and Atp6v1b1 and Atp6v1e2 and Atp6v1g3 and Atp6v1h and Atp6v1a) or (Atp6v1d and Atp6v1f and Atp6v1g2 and Atp6v1b1 and Atp6v1h and Atp6v1e1 and Atp6v1a and Atp6v1c1) or (Atp6v1d and Atp6v1h and Atp6v1f and Atp6v1g3 and Atp6v1e1 and Atp6v1c1 and Atp6v1a and Atp6v1b2) or (Atp6v1d and Atp6v1h and Atp6v1f and Atp6v1g3 and Atp6v1e2 and Atp6v1a and Atp6v1b2 and Atp6v1c1) or (Atp6v1d and Atp6v1f and Atp6v1g3 and Atp6v1e1 and Atp6v1a and Atp6v1h and Atp6v1c1 and Atp6v1b2) or (Atp6v1d and Atp6v1h and Atp6v1f and Atp6v1b1 and Atp6v1e2 and Atp6v1g3 and Atp6v1c1 and Atp6v1a) or (Atp6v1d and Atp6v1f and Atp6v1e2 and Atp6v1g3 and Atp6v1h and Atp6v1c1 and Atp6v1a and Atp6v1b2) or (Atp6v1d and Atp6v1f and Atp6v1c2 and Atp6v1g2 and Atp6v1b1 and Atp6v1e2 and Atp6v1h and Atp6v1a) or (Atp6v1d and Atp6v1h and Atp6v1f and Atp6v1g3 and Atp6v1e1 and Atp6v1c2 and Atp6v1a and Atp6v1b2) or (Atp6v1d and Atp6v1h and Atp6v1f and Atp6v1c2 and Atp6v1a and Atp6v1e2 and Atp6v1g1 and Atp6v1b2) or (Atp6v1d and Atp6v1f and Atp6v1c1 and Atp6v1g2 and Atp6v1a and Atp6v1e2 and Atp6v1h and Atp6v1b2) or (Atp6v1d and Atp6v1f and Atp6v1g3 and Atp6v1b1 and Atp6v1e2 and Atp6v1h and Atp6v1c1 and Atp6v1a) or (Atp6v1d and Atp6v1h and Atp6v1f and Atp6v1e1 and Atp6v1g2 and Atp6v1b1 and Atp6v1a and Atp6v1c1) or (Atp6v1d and Atp6v1f and Atp6v1h and Atp6v1g3 and Atp6v1e1 and Atp6v1c2 and Atp6v1a and Atp6v1b2) or (Atp6v1d and Atp6v1h and Atp6v1f and Atp6v1e1 and Atp6v1c1 and Atp6v1a and Atp6v1g3 and Atp6v1b2) or (Atp6v1d and Atp6v1h and Atp6v1f and Atp6v1g2 and Atp6v1e2 and Atp6v1c1 and Atp6v1a and Atp6v1b2) or (Atp6v1d and Atp6v1f and Atp6v1g2 and Atp6v1h and Atp6v1e1 and Atp6v1a and Atp6v1b2 and Atp6v1c1) or (Atp6v1d and Atp6v1f and Atp6v1g2 and Atp6v1e1 and Atp6v1c1 and Atp6v1a and Atp6v1h and Atp6v1b2) or (Atp6v1d and Atp6v1f and Atp6v1g2 and Atp6v1e2 and Atp6v1h and Atp6v1a and Atp6v1b2 and Atp6v1c1) or (Atp6v1d and Atp6v1f and Atp6v1g3 and Atp6v1e1 and Atp6v1c1 and Atp6v1a and Atp6v1h and Atp6v1b2) or (Atp6v1d and Atp6v1f and Atp6v1g3 and Atp6v1e2 and Atp6v1h and Atp6v1c1 and Atp6v1a and Atp6v1b2) or (Atp6v1d and Atp6v1f and Atp6v1e1 and Atp6v1c1 and Atp6v1a and Atp6v1h and Atp6v1g1 and Atp6v1b2) or (Atp6v1d and Atp6v1f and Atp6v1g2 and Atp6v1b1 and Atp6v1h and Atp6v1e1 and Atp6v1c1 and Atp6v1a) or (Atp6v1d and Atp6v1f and Atp6v1e1 and Atp6v1c2 and Atp6v1a and Atp6v1h and Atp6v1g3 and Atp6v1b2) or (Atp6v1d and Atp6v1h and Atp6v1f and Atp6v1e1 and Atp6v1c2 and Atp6v1a and Atp6v1g1 and Atp6v1b2) or (Atp6v1d and Atp6v1f and Atp6v1g3 and Atp6v1b1 and Atp6v1e2 and Atp6v1h and Atp6v1a and Atp6v1c1) or (Atp6v1d and Atp6v1f and Atp6v1h and Atp6v1g3 and Atp6v1e1 and Atp6v1b1 and Atp6v1a and Atp6v1c1) or (Atp6v1d and Atp6v1f and Atp6v1h and Atp6v1e1 and Atp6v1a and Atp6v1g3 and Atp6v1c1 and Atp6v1b2) or (Atp6v1d and Atp6v1f and Atp6v1a and Atp6v1e2 and Atp6v1h and Atp6v1g1 and Atp6v1c1 and Atp6v1b2) or (Atp6v1d and Atp6v1f and Atp6v1g2 and Atp6v1b1 and Atp6v1e2 and Atp6v1h and Atp6v1c1 and Atp6v1a) or (Atp6v1d and Atp6v1f and Atp6v1h and Atp6v1g3 and Atp6v1e1 and Atp6v1c1 and Atp6v1b1 and Atp6v1a) or (Atp6v1d and Atp6v1h and Atp6v1f and Atp6v1e1 and Atp6v1c2 and Atp6v1g2 and Atp6v1a and Atp6v1b2) or (Atp6v1d and Atp6v1f and Atp6v1g2 and Atp6v1b1 and Atp6v1h and Atp6v1e1 and Atp6v1a and Atp6v1c1) or (Atp6v1d and Atp6v1f and Atp6v1c2 and Atp6v1a and Atp6v1e2 and Atp6v1h and Atp6v1g1 and Atp6v1b2) or (Atp6v1d and Atp6v1h and Atp6v1f and Atp6v1e1 and Atp6v1c1 and Atp6v1a and Atp6v1g1 and Atp6v1b2) or (Atp6v1d and Atp6v1h and Atp6v1f and Atp6v1b1 and Atp6v1g3 and Atp6v1e1 and Atp6v1c1 and Atp6v1a) or (Atp6v1d and Atp6v1h and Atp6v1f and Atp6v1c1 and Atp6v1b1 and Atp6v1a and Atp6v1e2 and Atp6v1g1) or (Atp6v1d and Atp6v1f and Atp6v1e1 and Atp6v1c2 and Atp6v1b1 and Atp6v1a and Atp6v1h and Atp6v1g3) or (Atp6v1d and Atp6v1h and Atp6v1f and Atp6v1g2 and Atp6v1b1 and Atp6v1e2 and Atp6v1a and Atp6v1c1) or (Atp6v1d and Atp6v1h and Atp6v1f and Atp6v1c2 and Atp6v1b1 and Atp6v1a and Atp6v1e2 and Atp6v1g1) or (Atp6v1d and Atp6v1f and Atp6v1h and Atp6v1e1 and Atp6v1c2 and Atp6v1a and Atp6v1g3 and Atp6v1b2) or (Atp6v1d and Atp6v1f and Atp6v1c2 and Atp6v1a and Atp6v1e2 and Atp6v1h and Atp6v1g3 and Atp6v1b2) or (Atp6v1d and Atp6v1f and Atp6v1g2 and Atp6v1h and Atp6v1e1 and Atp6v1a and Atp6v1b2 and Atp6v1c1) or (Atp6v1d and Atp6v1f and Atp6v1g2 and Atp6v1h and Atp6v1e1 and Atp6v1c2 and Atp6v1a and Atp6v1b2) or (Atp6v1d and Atp6v1f and Atp6v1g3 and Atp6v1c2 and Atp6v1a and Atp6v1e2 and Atp6v1h and Atp6v1b2) or (Atp6v1d and Atp6v1f and Atp6v1e1 and Atp6v1c1 and Atp6v1a and Atp6v1h and Atp6v1g3 and Atp6v1b2) or (Atp6v1d and Atp6v1h and Atp6v1f and Atp6v1g3 and Atp6v1b1 and Atp6v1e2 and Atp6v1c1 and Atp6v1a) or (Atp6v1d and Atp6v1f and Atp6v1h and Atp6v1c2 and Atp6v1b1 and Atp6v1a and Atp6v1e2 and Atp6v1g1) or (Atp6v1d and Atp6v1h and Atp6v1f and Atp6v1e2 and Atp6v1g3 and Atp6v1a and Atp6v1b2 and Atp6v1c1) or (Atp6v1d and Atp6v1h and Atp6v1f and Atp6v1c2 and Atp6v1e2 and Atp6v1g3 and Atp6v1a and Atp6v1b2) or (Atp6v1d and Atp6v1f and Atp6v1b1 and Atp6v1g1 and Atp6v1h and Atp6v1e1 and Atp6v1c1 and Atp6v1a) or (Atp6v1d and Atp6v1h and Atp6v1f and Atp6v1e1 and Atp6v1c1 and Atp6v1b1 and Atp6v1a and Atp6v1g1) or (Atp6v1d and Atp6v1f and Atp6v1g2 and Atp6v1b1 and Atp6v1a and Atp6v1e2 and Atp6v1h and Atp6v1c1) or (Atp6v1d and Atp6v1f and Atp6v1h and Atp6v1g3 and Atp6v1e1 and Atp6v1c2 and Atp6v1b1 and Atp6v1a) or (Atp6v1d and Atp6v1f and Atp6v1b1 and Atp6v1g1 and Atp6v1h and Atp6v1e1 and Atp6v1a and Atp6v1c1) or (Atp6v1d and Atp6v1f and Atp6v1g1 and Atp6v1h and Atp6v1e1 and Atp6v1a and Atp6v1b2 and Atp6v1c1) or (Atp6v1d and Atp6v1f and Atp6v1e1 and Atp6v1c2 and Atp6v1b1 and Atp6v1a and Atp6v1h and Atp6v1g1) or (Atp6v1d and Atp6v1h and Atp6v1f and Atp6v1g2 and Atp6v1c2 and Atp6v1e2 and Atp6v1a and Atp6v1b2) or (Atp6v1d and Atp6v1f and Atp6v1e1 and Atp6v1c2 and Atp6v1g2 and Atp6v1b1 and Atp6v1a and Atp6v1h) or (Atp6v1d and Atp6v1f and Atp6v1b1 and Atp6v1e2 and Atp6v1g3 and Atp6v1h and Atp6v1a and Atp6v1c1) or (Atp6v1d and Atp6v1f and Atp6v1b1 and Atp6v1g3 and Atp6v1e1 and Atp6v1c1 and Atp6v1a and Atp6v1h) or (Atp6v1d and Atp6v1h and Atp6v1f and Atp6v1g3 and Atp6v1c2 and Atp6v1b1 and Atp6v1e2 and Atp6v1a) or (Atp6v1d and Atp6v1h and Atp6v1f and Atp6v1e1 and Atp6v1b1 and Atp6v1a and Atp6v1g3 and Atp6v1c1) or (Atp6v1d and Atp6v1h and Atp6v1f and Atp6v1g3 and Atp6v1e2 and Atp6v1c1 and Atp6v1a and Atp6v1b2) or (Atp6v1d and Atp6v1f and Atp6v1e1 and Atp6v1b1 and Atp6v1a and Atp6v1h and Atp6v1g1 and Atp6v1c1) or (Atp6v1d and Atp6v1f and Atp6v1g2 and Atp6v1c2 and Atp6v1b1 and Atp6v1e2 and Atp6v1h and Atp6v1a) or (Atp6v1d and Atp6v1f and Atp6v1h and Atp6v1e1 and Atp6v1c1 and Atp6v1a and Atp6v1g3 and Atp6v1b2) or (Atp6v1d and Atp6v1f and Atp6v1c2 and Atp6v1g2 and Atp6v1e2 and Atp6v1h and Atp6v1a and Atp6v1b2) or (Atp6v1d and Atp6v1f and Atp6v1g2 and Atp6v1b1 and Atp6v1e2 and Atp6v1h and Atp6v1a and Atp6v1c1) or (Atp6v1d and Atp6v1h and Atp6v1f and Atp6v1e1 and Atp6v1a and Atp6v1g1 and Atp6v1c1 and Atp6v1b2) or (Atp6v1d and Atp6v1f and Atp6v1g2 and Atp6v1b1 and Atp6v1a and Atp6v1e2 and Atp6v1h and Atp6v1c1) or (Atp6v1d and Atp6v1f and Atp6v1g2 and Atp6v1b1 and Atp6v1h and Atp6v1e1 and Atp6v1c1 and Atp6v1a) or (Atp6v1d and Atp6v1h and Atp6v1f and Atp6v1g2 and Atp6v1e1 and Atp6v1c1 and Atp6v1a and Atp6v1b2) or (Atp6v1d and Atp6v1f and Atp6v1g2 and Atp6v1h and Atp6v1e1 and Atp6v1c1 and Atp6v1a and Atp6v1b2) or (Atp6v1d and Atp6v1f and Atp6v1g3 and Atp6v1c1 and Atp6v1a and Atp6v1e2 and Atp6v1h and Atp6v1b2) or (Atp6v1d and Atp6v1h and Atp6v1f and Atp6v1g3 and Atp6v1e1 and Atp6v1a and Atp6v1c1 and Atp6v1b2) or (Atp6v1d and Atp6v1f and Atp6v1g2 and Atp6v1c2 and Atp6v1a and Atp6v1e2 and Atp6v1h and Atp6v1b2) or (Atp6v1d and Atp6v1f and Atp6v1g3 and Atp6v1e2 and Atp6v1h and Atp6v1a and Atp6v1b2 and Atp6v1c1) or (Atp6v1d and Atp6v1f and Atp6v1g2 and Atp6v1e1 and Atp6v1a and Atp6v1h and Atp6v1b2 and Atp6v1c1) or (Atp6v1d and Atp6v1f and Atp6v1g2 and Atp6v1b1 and Atp6v1e1 and Atp6v1a and Atp6v1h and Atp6v1c1) or (Atp6v1d and Atp6v1f and Atp6v1h and Atp6v1c2 and Atp6v1a and Atp6v1e2 and Atp6v1g1 and Atp6v1b2) or (Atp6v1d and Atp6v1f and Atp6v1g3 and Atp6v1c1 and Atp6v1b1 and Atp6v1a and Atp6v1e2 and Atp6v1h) or (Atp6v1d and Atp6v1h and Atp6v1f and Atp6v1g2 and Atp6v1b1 and Atp6v1e2 and Atp6v1a and Atp6v1c1) or (Atp6v1d and Atp6v1f and Atp6v1g3 and Atp6v1a and Atp6v1e2 and Atp6v1h and Atp6v1c1 and Atp6v1b2) or (Atp6v1d and Atp6v1f and Atp6v1g3 and Atp6v1e1 and Atp6v1c1 and Atp6v1b1 and Atp6v1a and Atp6v1h) or (Atp6v1d and Atp6v1h and Atp6v1f and Atp6v1g3 and Atp6v1e1 and Atp6v1c2 and Atp6v1b1 and Atp6v1a) or (Atp6v1d and Atp6v1f and Atp6v1h and Atp6v1g3 and Atp6v1e1 and Atp6v1a and Atp6v1c1 and Atp6v1b2) or (Atp6v1d and Atp6v1h and Atp6v1f and Atp6v1g2 and Atp6v1e2 and Atp6v1a and Atp6v1b2 and Atp6v1c1) or (Atp6v1d and Atp6v1f and Atp6v1h and Atp6v1b1 and Atp6v1a and Atp6v1e2 and Atp6v1g1 and Atp6v1c1) or (Atp6v1d and Atp6v1f and Atp6v1h and Atp6v1g3 and Atp6v1e1 and Atp6v1c1 and Atp6v1a and Atp6v1b2) or (Atp6v1d and Atp6v1f and Atp6v1e1 and Atp6v1c2 and Atp6v1g2 and Atp6v1a and Atp6v1h and Atp6v1b2) or (Atp6v1d and Atp6v1f and Atp6v1c1 and Atp6v1g2 and Atp6v1b1 and Atp6v1a and Atp6v1e2 and Atp6v1h) or (Atp6v1d and Atp6v1h and Atp6v1f and Atp6v1g3 and Atp6v1c2 and Atp6v1e2 and Atp6v1a and Atp6v1b2) or (Atp6v1d and Atp6v1f and Atp6v1h and Atp6v1e1 and Atp6v1c2 and Atp6v1b1 and Atp6v1a and Atp6v1g3) or (Atp6v1d and Atp6v1h and Atp6v1f and Atp6v1e1 and Atp6v1c2 and Atp6v1b1 and Atp6v1a and Atp6v1g1) or (Atp6v1d and Atp6v1f and Atp6v1c1 and Atp6v1a and Atp6v1e2 and Atp6v1h and Atp6v1g3 and Atp6v1b2) or (Atp6v1d and Atp6v1f and Atp6v1e1 and Atp6v1a and Atp6v1h and Atp6v1g1 and Atp6v1c1 and Atp6v1b2) or (Atp6v1d and Atp6v1h and Atp6v1f and Atp6v1g2 and Atp6v1e1 and Atp6v1b1 and Atp6v1a and Atp6v1c1) or (Atp6v1d and Atp6v1f and Atp6v1g2 and Atp6v1h and Atp6v1e1 and Atp6v1c2 and Atp6v1b1 and Atp6v1a) or (Atp6v1d and Atp6v1f and Atp6v1c1 and Atp6v1a and Atp6v1e2 and Atp6v1h and Atp6v1g1 and Atp6v1b2) or (Atp6v1d and Atp6v1f and Atp6v1b1 and Atp6v1a and Atp6v1e2 and Atp6v1h and Atp6v1g1 and Atp6v1c1) or (Atp6v1d and Atp6v1f and Atp6v1g2 and Atp6v1e2 and Atp6v1h and Atp6v1c1 and Atp6v1a and Atp6v1b2) or (Atp6v1d and Atp6v1h and Atp6v1f and Atp6v1e1 and Atp6v1c2 and Atp6v1g2 and Atp6v1b1 and Atp6v1a) or (Atp6v1d and Atp6v1h and Atp6v1f and Atp6v1e2 and Atp6v1g3 and Atp6v1c1 and Atp6v1a and Atp6v1b2) or (Atp6v1d and Atp6v1f and Atp6v1e1 and Atp6v1b1 and Atp6v1a and Atp6v1h and Atp6v1g3 and Atp6v1c1) or (Atp6v1d and Atp6v1h and Atp6v1f and Atp6v1c1 and Atp6v1a and Atp6v1e2 and Atp6v1g1 and Atp6v1b2) or (Atp6v1d and Atp6v1f and Atp6v1g2 and Atp6v1e1 and Atp6v1c1 and Atp6v1a and Atp6v1h and Atp6v1b2) or (Atp6v1d and Atp6v1f and Atp6v1g1 and Atp6v1h and Atp6v1e1 and Atp6v1c1 and Atp6v1a and Atp6v1b2) or (Atp6v1d and Atp6v1h and Atp6v1f and Atp6v1e1 and Atp6v1c1 and Atp6v1g2 and Atp6v1b1 and Atp6v1a) or (Atp6v1d and Atp6v1f and Atp6v1g3 and Atp6v1b1 and Atp6v1a and Atp6v1e2 and Atp6v1h and Atp6v1c1) or (Atp6v1d and Atp6v1f and Atp6v1g3 and Atp6v1e1 and Atp6v1c2 and Atp6v1a and Atp6v1h and Atp6v1b2) or (Atp6v1d and Atp6v1f and Atp6v1g2 and Atp6v1a and Atp6v1e2 and Atp6v1h and Atp6v1c1 and Atp6v1b2) or (Atp6v1d and Atp6v1f and Atp6v1g2 and Atp6v1c2 and Atp6v1e2 and Atp6v1h and Atp6v1a and Atp6v1b2) or (Atp6v1d and Atp6v1f and Atp6v1h and Atp6v1c1 and Atp6v1b1 and Atp6v1a and Atp6v1e2 and Atp6v1g1) or (Atp6v1d and Atp6v1h and Atp6v1f and Atp6v1e1 and Atp6v1c2 and Atp6v1a and Atp6v1g3 and Atp6v1b2) or (Atp6v1d and Atp6v1h and Atp6v1f and Atp6v1c2 and Atp6v1g2 and Atp6v1b1 and Atp6v1e2 and Atp6v1a) or (Atp6v1d and Atp6v1f and Atp6v1g2 and Atp6v1e1 and Atp6v1a and Atp6v1h and Atp6v1b2 and Atp6v1c1) or (Atp6v1d and Atp6v1f and Atp6v1g2 and Atp6v1c2 and Atp6v1b1 and Atp6v1a and Atp6v1e2 and Atp6v1h) or (Atp6v1d and Atp6v1f and Atp6v1h and Atp6v1e1 and Atp6v1c2 and Atp6v1a and Atp6v1g1 and Atp6v1b2) or (Atp6v1d and Atp6v1f and Atp6v1c2 and Atp6v1g2 and Atp6v1b1 and Atp6v1a and Atp6v1e2 and Atp6v1h) or (Atp6v1d and Atp6v1h and Atp6v1f and Atp6v1c2 and Atp6v1g2 and Atp6v1e2 and Atp6v1a and Atp6v1b2) or (Atp6v1d and Atp6v1f and Atp6v1b1 and Atp6v1e2 and Atp6v1g3 and Atp6v1h and Atp6v1c1 and Atp6v1a) or (Atp6v1d and Atp6v1f and Atp6v1h and Atp6v1e1 and Atp6v1c2 and Atp6v1g2 and Atp6v1a and Atp6v1b2) or (Atp6v1d and Atp6v1f and Atp6v1g2 and Atp6v1e1 and Atp6v1c2 and Atp6v1b1 and Atp6v1a and Atp6v1h) or (Atp6v1d and Atp6v1h and Atp6v1f and Atp6v1e1 and Atp6v1c1 and Atp6v1g2 and Atp6v1a and Atp6v1b2) or (Atp6v1d and Atp6v1f and Atp6v1h and Atp6v1a and Atp6v1e2 and Atp6v1g1 and Atp6v1c1 and Atp6v1b2) or (Atp6v1d and Atp6v1f and Atp6v1g2 and Atp6v1e2 and Atp6v1h and Atp6v1c1 and Atp6v1a and Atp6v1b2) or (Atp6v1d and Atp6v1f and Atp6v1g2 and Atp6v1b1 and Atp6v1e2 and Atp6v1h and Atp6v1a and Atp6v1c1) or (Atp6v1d and Atp6v1f and Atp6v1g2 and Atp6v1b1 and Atp6v1e2 and Atp6v1h and Atp6v1c1 and Atp6v1a) or (Atp6v1d and Atp6v1f and Atp6v1c1 and Atp6v1b1 and Atp6v1a and Atp6v1e2 and Atp6v1h and Atp6v1g3) or (Atp6v1d and Atp6v1f and Atp6v1g2 and Atp6v1e1 and Atp6v1c2 and Atp6v1a and Atp6v1h and Atp6v1b2) or (Atp6v1d and Atp6v1f and Atp6v1h and Atp6v1c1 and Atp6v1a and Atp6v1e2 and Atp6v1g1 and Atp6v1b2) or (Atp6v1d and Atp6v1f and Atp6v1g3 and Atp6v1c2 and Atp6v1e2 and Atp6v1h and Atp6v1a and Atp6v1b2) or (Atp6v1d and Atp6v1f and Atp6v1c1 and Atp6v1b1 and Atp6v1a and Atp6v1e2 and Atp6v1h and Atp6v1g1) or (Atp6v1d and Atp6v1f and Atp6v1e1 and Atp6v1c1 and Atp6v1b1 and Atp6v1a and Atp6v1h and Atp6v1g1) or (Atp6v1d and Atp6v1h and Atp6v1f and Atp6v1g2 and Atp6v1e1 and Atp6v1c2 and Atp6v1b1 and Atp6v1a) or (Atp6v1d and Atp6v1f and Atp6v1c2 and Atp6v1b1 and Atp6v1a and Atp6v1e2 and Atp6v1h and Atp6v1g1) or (Atp6v1d and Atp6v1f and Atp6v1g3 and Atp6v1e1 and Atp6v1c2 and Atp6v1b1 and Atp6v1a and Atp6v1h) or (Atp6v1d and Atp6v1f and Atp6v1g2 and Atp6v1b1 and Atp6v1e1 and Atp6v1a and Atp6v1h and Atp6v1c1) or (Atp6v1d and Atp6v1h and Atp6v1f and Atp6v1e1 and Atp6v1g2 and Atp6v1a and Atp6v1c1 and Atp6v1b2) or (Atp6v1d and Atp6v1h and Atp6v1f and Atp6v1b1 and Atp6v1e2 and Atp6v1g3 and Atp6v1a and Atp6v1c1) or (Atp6v1d and Atp6v1f and Atp6v1g2 and Atp6v1a and Atp6v1e2 and Atp6v1h and Atp6v1c1 and Atp6v1b2) or (Atp6v1d and Atp6v1h and Atp6v1f and Atp6v1c2 and Atp6v1b1 and Atp6v1e2 and Atp6v1g3 and Atp6v1a) or (Atp6v1d and Atp6v1h and Atp6v1f and Atp6v1g3 and Atp6v1b1 and Atp6v1e2 and Atp6v1a and Atp6v1c1) or (Atp6v1d and Atp6v1f and Atp6v1a and Atp6v1e2 and Atp6v1h and Atp6v1g3 and Atp6v1c1 and Atp6v1b2) or (Atp6v1d and Atp6v1f and Atp6v1g2 and Atp6v1c1 and Atp6v1b1 and Atp6v1a and Atp6v1e2 and Atp6v1h) or (Atp6v1d and Atp6v1h and Atp6v1f and Atp6v1e1 and Atp6v1c2 and Atp6v1b1 and Atp6v1a and Atp6v1g3) or (Atp6v1d and Atp6v1h and Atp6v1f and Atp6v1e1 and Atp6v1b1 and Atp6v1a and Atp6v1g1 and Atp6v1c1) or (Atp6v1d and Atp6v1h and Atp6v1f and Atp6v1e1 and Atp6v1a and Atp6v1g3 and Atp6v1c1 and Atp6v1b2) or (Atp6v1d and Atp6v1f and Atp6v1h and Atp6v1e1 and Atp6v1c2 and Atp6v1b1 and Atp6v1a and Atp6v1g1) or (Atp6v1d and Atp6v1f and Atp6v1b1 and Atp6v1a and Atp6v1e2 and Atp6v1h and Atp6v1g3 and Atp6v1c1) or (Atp6v1d and Atp6v1f and Atp6v1c2 and Atp6v1b1 and Atp6v1a and Atp6v1e2 and Atp6v1h and Atp6v1g3) or (Atp6v1d and Atp6v1h and Atp6v1f and Atp6v1g3 and Atp6v1e1 and Atp6v1c1 and Atp6v1b1 and Atp6v1a) or (Atp6v1d and Atp6v1f and Atp6v1g2 and Atp6v1b1 and Atp6v1e1 and Atp6v1c1 and Atp6v1a and Atp6v1h) or (Atp6v1d and Atp6v1h and Atp6v1f and Atp6v1g2 and Atp6v1e1 and Atp6v1c2 and Atp6v1a and Atp6v1b2) or (Atp6v1d and Atp6v1f and Atp6v1b1 and Atp6v1g3 and Atp6v1h and Atp6v1e1 and Atp6v1c1 and Atp6v1a))

13. BiGGRxn76
   hyaluronan [cytosol] ⇌ hyaluronan [lysosome]
   Genes: Hyal2 or Hyal1 or Hyal3 or Hyal4 or Cemip2 or LOC100759710 or LOC100759996 or LOC100760289 or Cemip or LOC100764094 or LOC100767253 or LOC103158809

14. choline phosphate intracellular transport
   choline phosphate c5h13no4p [cytosol] ⇌ choline phosphate c5h13no4p [lysosome]

15. CoA transport in lysosome via diffusion
   CoA [cytosol] ⇌ CoA [lysosome]

16. Intracellular Transport of Cervonic Acid, C22:6 N-3
   cervonic acid, c22:6 n-3 [lysosome] ⇌ cervonic acid, c22:6 n-3 [cytosol]

17. chondroitin sulfate A transport, extracellular to lysosome
   chondroitin sulfate a (galnac4s-glca) proteoglycan [extracellular space] → chondroitin sulfate a (galnac4s-glca) proteoglycan [lysosome]

18. chondroitin sulfate B transport, extracellular to lysosome
   chondroitin sulfate b / dermatan sulfate (idoa2s-galnac4s) proteoglycan [extracellular space] → chondroitin sulfate b / dermatan sulfate (idoa2s-galnac4s) proteoglycan [lysosome]

19. chondroitin sulfate C transport, extracellular to lysosome
   chondroitin sulfate c (galnac6s-glca) proteoglycan [extracellular space] → chondroitin sulfate c (galnac6s-glca) proteoglycan [lysosome]

20. chondroitin sulfate D transport, extracellular to lysosome
   chondroitin sulfate d (glcnac6s-glca2s) proteoglycan [extracellular space] → chondroitin sulfate d (glcnac6s-glca2s) proteoglycan [lysosome]

21. chondroitin sulfate E transport, extracellular to lysosome
   chondroitin sulfate e (galnac4,6dis-glca) proteoglycan [extracellular space] → chondroitin sulfate e (galnac4,6dis-glca) proteoglycan [lysosome]

22. DDRxns183
   maltotriose c18h32o16 [lysosome] ⇌ maltotriose c18h32o16 [extracellular space]

23. dihydrofolate reversible lysosomal transport
   7,8-dihydrofolate [cytosol] ⇌ 7,8-dihydrofolate [lysosome]

24. digalside hs intracellular transport
   digalactosylceramide [cytosol] ⇌ digalactosylceramide [lysosome]

25. L-fucose efflux from lysosome
   l-fucose [lysosome] → l-fucose [cytosol]

26. galactose efflux from lysosome
   d-galactose [lysosome] → d-galactose [cytosol]

27. glucose efflux from lysosome
   d-glucose [lysosome] → d-glucose [cytosol]

28. glucuronate transport, lysososme
   H+ [cytosol] + d-glucuronate [cytosol] ⇌ H+ [lysosome] + d-glucuronate [lysosome]
   Genes: Slc17a5

29. Glutamate transport, lysosomal
   l-glutamate(1-) [lysosome] → l-glutamate(1-) [cytosol]

30. Ganglioside Gm1 Endocytosis
   ganglioside gm1 [extracellular space] → ganglioside gm1 [lysosome]

31. guanosine facilated transport from lysosome
   guanosine [lysosome] ⇌ guanosine [cytosol]
   Genes: Slc29a3

32. heparan sulfate transport, extracellular to lysosome
   heparan sulfate proteoglycan [extracellular space] → heparan sulfate proteoglycan [lysosome]

33. iduronate transport into lysososme
   H+ [cytosol] + l-iduronate [cytosol] ⇌ H+ [lysosome] + l-iduronate [lysosome]
   Genes: Slc17a5

34. keratan sulfate II (core 2) transport, extracellular to lysosome
   keratan sulfate ii (core 2-linked) [extracellular space] → keratan sulfate ii (core 2-linked) [lysosome]

35. keratan sulfate II (core 4) transport, extracellular to lysosome
   keratan sulfate ii (core 4-linked) [extracellular space] → keratan sulfate ii (core 4-linked) [lysosome]

36. keratan sulfate I transport, extracellular to lysosome
   keratan sulfate i [extracellular space] → keratan sulfate i [lysosome]

37. lactose transport from cytosol to lysosome (via autophagocytosis)
   lactose [cytosol] → lactose [lysosome]

38. mannose efflux from lysosome
   d-mannose [lysosome] → d-mannose [cytosol]

39. n2m2nmasn transport, extracellular to lysosome
   n-acetyl-beta-d-glucosaminyl-1,2-alpha-d-mannosyl-1,3-(n-acetyl-beta-d-glucosaminyl-1,2-alpha-d-mannosyl-1,6)-(n-acetyl-beta-d-glucosaminyl-1,4)-beta-d-mannosyl-1,4-n-acetyl-beta-d-glucosaminyl-r [extracellular space] → n-acetyl-beta-d-glucosaminyl-1,2-alpha-d-mannosyl-1,3-(n-acetyl-beta-d-glucosaminyl-1,2-alpha-d-mannosyl-1,6)-(n-acetyl-beta-d-glucosaminyl-1,4)-beta-d-mannosyl-1,4-n-acetyl-beta-d-glucosaminyl-r [lysosome]

40. fatty acid intracellular transport
   rtotal c [cytosol] ⇌ rtotal c [lysosome]

41. s2l2n2m2masn transport, extracellular to lysosome
   de-fuc form of pa6 [extracellular space] → de-fuc form of pa6 [lysosome]

42. Sulfate transport (lysosome)
   sulfate [lysosome] ⇌ sulfate [cytosol]

43. sphingosine intracellular transport
   sphingosine cytosol [cytosol] ⇌ sphingosine cytosol [lysosome]

44. sphingomyelin intracellular transport
   sphingomyelin betaine [cytosol] ⇌ sphingomyelin betaine [lysosome]

45. SameRxns055
   alpha-Cehc [lysosome] ⇌ alpha-Cehc [extracellular space]

46. SameRxns057
   gama-carboxyethyl-hydroxychroman [lysosome] ⇌ gama-carboxyethyl-hydroxychroman [extracellular space]

47. SameRxns059
   alpha-cehc-glucuronide [lysosome] ⇌ alpha-cehc-glucuronide [extracellular space]

48. SameRxns061
   gama-cehc-glucuronide [lysosome] ⇌ gama-cehc-glucuronide [extracellular space]

49. SameRxns112
   amp c10h12n5o7p [lysosome] ⇌ amp c10h12n5o7p [cytosol]

50. SameRxns113
   deoxyguanosine [lysosome] ⇌ deoxyguanosine [cytosol]

51. SameRxns114
   DGMP [lysosome] ⇌ dgmp c10h12n5o7p [cytosol]

52. SameRxns115
   gmp c10h12n5o8p [lysosome] ⇌ gmp c10h12n5o8p [cytosol]

53. SameRxns116
   2-deoxyadenosine [lysosome] ⇌ deoxyadenosine [cytosol]

54. SameRxns119
   ump c9h11n2o9p [lysosome] ⇌ ump c9h11n2o9p [cytosol]

55. SameRxns120
   2'-deoxycytidine [lysosome] ⇌ deoxycytidine [cytosol]

56. SameRxns121
   dtmp c10h13n2o8p [lysosome] ⇌ dtmp c10h13n2o8p [cytosol]

57. 5,6,7,8-Tetrahydrofolate transport, diffusion, lysosomal
   5,6,7,8-tetrahydrofolate [cytosol] ⇌ 5,6,7,8-tetrahydrofolate [lysosome]

58. thymidine facilated transport from lysosome
   thymidine c10h14n2o5 [lysosome] ⇌ thymidine c10h14n2o5 [cytosol]
   Genes: Slc29a3

59. Intracellular Transport of Timnodonic Acid
   5,8,11,14,17-eicosapentenoic acid [lysosome] ⇌ 5,8,11,14,17-eicosapentenoic acid [cytosol]

60. Uridine facilated transport from lysosome
   uridine [lysosome] ⇌ uridine [cytosol]
   Genes: Slc29a3

61. Intracellular Transport of 1-Gamma-Linolenoyl-Cholesterol, Cholesterol-Ester (18:3, Delta 6, 9, 12)
   1-gamma-linolenoyl-cholesterol, cholesterol-ester (18:3, delta 6, 9, 12) [cytosol] ⇌ 1-gamma-linolenoyl-cholesterol, cholesterol-ester (18:3, delta 6, 9, 12) [lysosome]

62. Intracellular Transport of 1-Timnodnoyl-Cholesterol, Cholesterol-Ester (20:5, Delta 5, 8, 11, 14, 17)
   1-timnodnoyl-cholesterol, cholesterol-ester (20:5, delta 5,8,11,14,17) [cytosol] ⇌ 1-timnodnoyl-cholesterol, cholesterol-ester (20:5, delta 5,8,11,14,17) [lysosome]

63. Intracellular Transport of Cholesteryl Docosahexanoate, Cholesterol-Ester (22:6, Delta 4, 7, 10, 13, 16, 19)
   cholesteryl docosahexanoate, cholesterol-ester (22:6, delta 4,7,10,13,16,19) [cytosol] ⇌ cholesteryl docosahexanoate, cholesterol-ester (22:6, delta 4,7,10,13,16,19) [lysosome]

64. Facilitated diffusion
   phosphate [lysosome] → phosphate [cytosol]

65. Vesicular transport
   gamma-linolenic acid [lysosome] → gamma-linolenic acid [endoplasmic reticulum]

66. Xylose efflux from lysosome
   aldehydo-d-xylose [lysosome] → aldehydo-d-xylose [cytosol]

67. dCMP transport to lysosol
   dcmp c9h12n3o7p [cytosol] ⇌ DCMP [lysosome]

68. Transport of Dephospho Coenzyme A via Diffusion, Lysosomal
   dephospho coenzyme a [lysosome] ⇌ dephospho-coa [cytosol]

69. HMR_8491
   damp c10h12n5o6p [cytosol] ⇌ damp(2-) [lysosome]

70. Transport of Gd1B
   gd1b [cytosol] ⇌ gd1b [lysosome]

71. Adenosine 3', 5'-Bisphosphate Lysosome Transport
   adenosine 3',5'-bismonophosphate [lysosome] → adenosine 3',5'-bismonophosphate [cytosol]

Genes: Slc17a5, Slc29a3, Atp6v0a4, Atp6v0b, Atp6v0c, Atp6v0e1, Atp6v0d2, Atp6v0d1, Atp6v0a1, Tcirg1, Atp6v0a2, Atp6v1d, Atp6v1f, Atp6v1e1, Atp6v1c2, Atp6v1a, Atp6v1h, Atp6v1g1, Atp6v1b2, Atp6v1g3, Atp6v1b1, Atp6v1e2, Atp6v1g2, Atp6v1c1, Hyal2, Hyal1, Hyal3, Hyal4, Cemip2, LOC100759710, LOC100759996, LOC100760289, Cemip, LOC100764094, LOC100767253, LOC103158809